De Novo Triacylglycerol Biosynthesis TG(i-15:0/18:1(9Z)/20:4(8Z,11Z,14Z,17Z)) (SMP0085667, PW086686)

Organism: Caenorhabditis elegans
Category: Metabolite Pathway / Metabolic

Summary
A triglyceride (TG, triacylglycerol, TAG, or triacylglyceride) is an ester derived from glycerol and three fatty acids. Triglycerides are the main constituents of body fat in humans and other animals, as well as vegetable fat (Wikipedia). De novo biosynthesis of triglycerides is also known as the phosphatidic acid pathway. All membrane-localized enzymes are coloured dark green in the image. First, dihydroxyacetone phosphate (or glycerone phosphate) from glycolysis is used by the cytoplasmic enzyme glycerol-3-phosphate dehydrogenase [NAD(+)] to synthesize sn-glycerol 3-phosphate. Second, the mitochondrial outer membrane enzyme glycerol-3-phosphate acyltransferase esterifies an acyl-group to the sn-1 position of sn-glycerol 3-phosphate to form 1-acyl-sn-glycerol 3-phosphate (lysophosphatidic acid or LPA). The next three steps are localized to the endoplasmic reticulum membrane. The enzyme 1-acyl-sn-glycerol-3-phosphate acyltransferase converts LPA into phosphatidic acid (1,2-diacyl-sn-glycerol 3-phosphate) by esterifying an acyl-group to the sn-2 position of the glycerol backbone. Next, phosphatidate phosphatase catalyzes the conversion of phosphatidic acid into diacylglycerol. Last, the enzyme diacylglycerol O-acyltransferase synthesizes triacylglycerol from diacylglycerol and a fatty acyl-CoA.

Reactions
1. NADH + Dihydroxyacetone phosphate + Hydrogen Ion => NAD + Glycerol 3-phosphate; enzyme: Glycerol-3-phosphate dehydrogenase [NAD(+)], cytoplasmic (gpdh-2)
2. Isopentadecanoyl-CoA + Glycerol 3-phosphate => Coenzyme A + LPA(i-15:0/0:0); enzyme: Probable glycerol-3-phosphate acyltransferase, mitochondrial (acl-6)
3. Transport: LPA(i-15:0/0:0) [Mitochondrial Outer Membrane] => LPA(i-15:0/0:0) [Endoplasmic Reticulum Membrane]
4. LPA(i-15:0/0:0) + Oleoyl-CoA => Coenzyme A + PA(i-15:0/18:1(9Z)); enzyme: Putative 1-acyl-sn-glycerol-3-phosphate acyltransferase acl-1 (acl-1)
5. Water + PA(i-15:0/18:1(9Z)) => DG(i-15:0/18:1(9Z)/0:0) + Phosphate; enzyme: LiPIN (Mammalian lipodystrophy associated) homolog (lpin-1)
6. DG(i-15:0/18:1(9Z)/0:0) + Eicosatetraenoyl-CoA => Coenzyme A + TG(i-15:0/18:1(9Z)/20:4(8Z,11Z,14Z,17Z)); enzyme: O-acyltransferase (mboa-2)

Linked pathways
Glycolysis via Dihydroxyacetone phosphate

Proteins
Probable glycerol-3-phosphate dehydrogenase 2 (gpdh-2, P34517); O-acyltransferase (mboa-2, Q9NCE1); LiPIN (Mammalian lipodystrophy associated) homolog (lpin-1, Q9XXT5); Putative 1-acyl-sn-glycerol-3-phosphate acyltransferase acl-1 (acl-1, Q93841); Probable glycerol-3-phosphate acyltransferase, mitochondrial (acl-6, Q22949)

Metabolites
Coenzyme A; DG(i-15:0/18:1(9Z)/0:0); Dihydroxyacetone phosphate; Eicosatetraenoyl-CoA; Glycerol 3-phosphate; Hydrogen Ion; Isopentadecanoyl-CoA; LPA(i-15:0/0:0); NAD; NADH; Oleoyl-CoA; PA(i-15:0/18:1(9Z)); Phosphate; TG(i-15:0/18:1(9Z)/20:4(8Z,11Z,14Z,17Z)); Water

References
PMID 8944226, PMID 28978773, PMID 26121959, PMID 7906398, PMID 9851916, PMID 11171173